Koduru2022 - Leuconostoc mesenteroides subsp. mesenteroides ATCC 8293 (saranicolesousa/Project): Polyketide sugar unit biosynthesis
Organism: Leuconostoc mesenteroides subsp. mesenteroides ATCC 8293
4 reactions and 4 genes.

1. glucose-1-phosphate thymidylyltransferase (G1PTT), EC 2.7.7.24
   Deoxy thymidine triphosphate + D-Glucose 1-phosphate + H+ ⇌ dTDPglucose + Diphosphate  (cytoplasm)
   Genes: rfbA

2. dTDPglucose 4,6-dehydratase (TDPGDH), EC 4.2.1.46
   dTDPglucose → dTDP-4-dehydro-6-deoxy-D-glucose + H2O  (cytoplasm)
   Genes: rfbB

3. dTDP-4-dehydrorhamnose 3,5-epimerase (TDPDRE), EC 5.1.3.13
   dTDP-4-dehydro-6-deoxy-D-glucose ⇌ dTDP-4-dehydro-6-deoxy-L-mannose  (cytoplasm)
   Genes: LEUM_RS06945

4. dTDP-4-dehydrorhamnose reductase (TDPDRR), EC 1.1.1.133
   dTDP-4-dehydro-6-deoxy-L-mannose + H+ + NADPH → dTDP-L-rhamnose + NADP+  (cytoplasm)
   Genes: rfbD

Genes: rfbD, rfbA, rfbB, LEUM_RS06945